Entner-Doudoroff pathway II (non-phosphorylative) in Eubacterium ventriosum ATCC 27560
Subsystem of Generated by homology with MetaCyc database (JunGeng/Microbiota-D3), a genome-scale metabolic model of Eubacterium ventriosum ATCC 27560. It holds 4 reactions and 6 genes.

1. glycerate 2-kinase, EC 2.7.1.165
   ATP + (R)-glycerate → 2-phospho-D-glycerate + ADP + H+  (system)
   Genes: NQ558_RS04805 [WP_005359220.1]
   Rhea 27378; KEGG R08572

2. enolase;phosphoglycerate enolase;phosphopyruvate hydratase, EC 4.2.1.11
   2-phospho-D-glycerate ⇌ phosphoenolpyruvate + H2O  (system)
   Genes: eno [WP_005363870.1] or eno [WP_005363919.1]
   Rhea 10167; KEGG R00658

3. pyruvate kinase, EC 2.7.1.40
   ADP + phosphoenolpyruvate + H+ → ATP + pyruvate  (system)
   Genes: pyk [WP_005362100.1]
   Rhea 18157; KEGG R00200

4. pyruvate synthase;pyruvate:ferredoxin oxidoreductase;pyruvate ferredoxin oxidoreductase;pyruvate-ferredoxin oxidoreductase, EC 1.2.7.1
   CoA + 2 Oxidized-ferredoxins + pyruvate ⇌ acetyl-CoA + CO2 + H+ + 2 Reduced-ferredoxins  (system)
   Genes: porA [WP_005363497.1] or NQ558_RS06010 [WP_005363501.1] or NQ558_RS05995 [WP_040447307.1]
   Rhea 12768; KEGG R01196

Genes: NQ558_RS04805, porA, NQ558_RS06010, NQ558_RS05995, eno, pyk